# 2-Acyl-sn-glycero-3-phosphoglycerol (N-C14:1) metabolism (SMP0682598)

Organism: Mycoplasma capricolum
Category: Metabolite Pathway / Metabolic
Propagated by homology from SMP0653534

## Summary
The metabolism of 1-Acyl-sn-glycero-3-phosphoethanolamine compounds represents a tightly coordinated sequence of biosynthetic and degradative processes that connect lipid metabolism with central carbon pathways such as glycolysis. The pathway typically begins with the formation of glycerol 3-phosphate, generated through the NADPH-dependent reduction of dihydroxyacetone phosphate (DHAP) by glycerol-3-phosphate dehydrogenase, linking the lipid pathway to glycolytic intermediates. This glycerol 3-phosphate then serves as a foundational scaffold for phospholipid biosynthesis. In the first acylation step, glycerol-3-phosphate acyltransferase transfers an acyl group from a corresponding acyl-CoA (such as lauroyl-, myristoyl-, or palmitoyl-CoA) to the sn-1 position, producing a lysophosphatidic acid (LysoPA) species. A second acyl chain, typically unsaturated, is added at the sn-2 position by 1-acylglycerol-3-phosphate O-acyltransferase, forming a fully acylated phosphatidic acid (PA). This PA is then activated by CDP-diglyceride synthetase using cytidine triphosphate (CTP) to yield CDP-diacylglycerol (CDP-DG), a key intermediate in the biosynthesis of phospholipids. Through the action of phosphatidylserine synthase, L-serine is incorporated to form phosphatidylserine (PS), which is subsequently decarboxylated by phosphatidylserine decarboxylase to produce phosphatidylethanolamine (PE). This PE can then undergo N-acylation of its ethanolamine headgroup, catalyzed by phospholipase A1, which transfers an additional acyl group (often saturated) from an acyl-CoA to form 1-Acyl-sn-glycero-3-phosphoethanolamine (N-acyl-PE). At this point, the N-acyl-PE molecule may function as a membrane-associated signaling or structural lipid. However, it can also be routed back into central metabolism. Glycerophosphoryl diester phosphodiesterase hydrolyzes the compound to yield 1-acyl-sn-glycerol 3-phosphate, ethanolamine, and a proton. The liberated ethanolamine is further catabolized by ethanolamine ammonia-lyase, which converts it into acetaldehyde and ammonia. Acetaldehyde is then oxidized by acetaldehyde dehydrogenase in the presence of NAD⁺ and Coenzyme A to form acetyl-CoA, a core metabolic intermediate that feeds directly into the TCA cycle or glycolysis via the acetyl-CoA.